blankName (JBiaggi/GECKO): Folate biosynthesis
Organism: Yarrowia lipolytica CLIB122
17 reactions and 9 genes.

reaction | equation | compartment | EC | gene rule | PMID
347: dihydroneopterin aldolase | 7,8-dihydroneopterin [mitochondrion] + 45.6848 prot_Q6CI15 [cytoplasm] => 2-amino-6-(hydroxymethyl)-7,8-dihydropteridin-4-ol [mitochondrion] + glycolaldehyde [mitochondrion] | several | - | YALI0A02541g | -
17: 2-amino-4-hydroxy-6-hydroxymethyldihydropteridine diphosphokinase | 2-amino-6-(hydroxymethyl)-7,8-dihydropteridin-4-ol [mitochondrion] + ATP [mitochondrion] + 25.9013 prot_Q6CI15 [cytoplasm] => H+_p+1 [mitochondrion] + (2-amino-4-hydroxy-7,8-dihydropteridin-6-yl)methyl trihydrogen diphosphate [mitochondrion] + AMP [mitochondrion] | several | - | YALI0A02541g | -
345: dihydrofolate reductase | NADPH [mitochondrion] + H+_p+1 [mitochondrion] + dihydrofolic acid [mitochondrion] + 0.0270973 prot_Q6CC38 [cytoplasm] => THF [mitochondrion] + NADP(+) [mitochondrion] | several | - | YALI0C12771g | -
351: dihydropteroate synthase | (2-amino-4-hydroxy-7,8-dihydropteridin-6-yl)methyl trihydrogen diphosphate [mitochondrion] + 4-aminobenzoate [mitochondrion] + 46.5695 prot_Q6CI15 [cytoplasm] => diphosphate [mitochondrion] + 7,8-dihydropteroate [mitochondrion] | several | - | YALI0A02541g | -
350: dihydropteroate synthase | 2-amino-6-(hydroxymethyl)-7,8-dihydropteridin-4-ol [mitochondrion] + 4-aminobenzoate [mitochondrion] + 25.9013 prot_Q6CI15 [cytoplasm] => H2O [mitochondrion] + 7,8-dihydropteroate [mitochondrion] | several | - | YALI0A02541g | -
348: dihydroneopterin monophosphate dephosphorylase | H2O + 7,8-dihydroneopterin 3'-phosphate + 32.591 prot_Q6C3M9 => 7,8-dihydroneopterin + phosphate | cytoplasm | - | YALI0E33495g | -
524: GTP cyclohydrolase I | GTP + H2O + 15.9574 prot_Q6CHC2 => H+_p+1 + 7,8-dihydroneopterin 3'-triphosphate + formate | cytoplasm | - | YALI0A10310g | -
1031_REV_EXP_1: tetrahydrofolate:L-glutamate gamma-ligase (ADP-forming) (reversible) | H+_p+1 + ADP + phosphate + 5,6,7,8-tetrahydrofolyl-L-glutamic acid + 24.7618 prot_Q6CHD4 => ATP + THF + L-glutamate | cytoplasm | - | YALI0A10032g | -
1031_EXP_1: tetrahydrofolate:L-glutamate gamma-ligase (ADP-forming) | ATP + THF + L-glutamate + 92.7342 prot_Q6CHD4 => H+_p+1 + ADP + phosphate + 5,6,7,8-tetrahydrofolyl-L-glutamic acid | cytoplasm | - | YALI0A10032g | -
1031_REV_EXP_2: tetrahydrofolate:L-glutamate gamma-ligase (ADP-forming) (reversible) | H+_p+1 + ADP + phosphate + 5,6,7,8-tetrahydrofolyl-L-glutamic acid + 4.77775 prot_Q6C4Q7 => ATP + THF + L-glutamate | cytoplasm | - | YALI0E24497g | -
1031_EXP_2: tetrahydrofolate:L-glutamate gamma-ligase (ADP-forming) | ATP + THF + L-glutamate + 6.55137 prot_Q6C4Q7 => H+_p+1 + ADP + phosphate + 5,6,7,8-tetrahydrofolyl-L-glutamic acid | cytoplasm | - | YALI0E24497g | -
344: dihydrofolate reductase | H+_p+1 + NADPH + dihydrofolic acid + 0.0270973 prot_Q6CC38 => NADP(+) + THF | cytoplasm | - | YALI0C12771g | -
346_EXP_1: dihydrofolate synthase | ATP + 7,8-dihydropteroate + L-glutamate + 138.312 prot_Q6CHD4 => H+_p+1 + ADP + phosphate + dihydrofolic acid | cytoplasm | - | YALI0A10032g | -
346_EXP_2: dihydrofolate synthase | ATP + 7,8-dihydropteroate + L-glutamate + 6.55137 prot_Q6C4Q7 => H+_p+1 + ADP + phosphate + dihydrofolic acid | cytoplasm | - | YALI0E24497g | -
188: alkaline phosphatase (dihydroneopterin) | 7,8-dihydroneopterin 3'-triphosphate + 3 H2O + 111.124 prot_Q6C1F6 => 2 H+_p+1 + 7,8-dihydroneopterin + 3 phosphate | cytoplasm | - | YALI0F16709g | -
66: 4-amino-4-deoxychorismate synthase | chorismate + L-glutamine + 3.0124 prot_Q6CHS7 => 4-amino-4-deoxychorismate + L-glutamate | cytoplasm | - | YALI0A05379g | -
67: 4-aminobenzoate synthase | 4-amino-4-deoxychorismate + 0.520875 prot_Q6C8W9 => H+_p+1 + 4-aminobenzoate + pyruvate | cytoplasm | - | YALI0D16269g | -

Genes: YALI0A10032g, YALI0E24497g, YALI0A02541g, YALI0F16709g, YALI0C12771g, YALI0E33495g, YALI0A10310g, YALI0A05379g, YALI0D16269g